blankName (saracardoso/Metabolic_Models): Valine, leucine, and isoleucine metabolism
Organism: Homo sapiens
52 reactions and 48 genes.

reaction | equation | compartment | EC | gene rule | PMID
MAR03747 | AKG + valine -> 3-methyl-2-oxobutyrate + glutamate | cytosol | 2.6.1.42 | BCAT1 | - Closed in the default model.
MAR11479: Formation of 2-Hydroxy-Isovalerate | 3-methyl-2-oxobutyrate + H+ + NADH <-> NAD+ + 2-Hydroxy-Isovalerate | cytosol | 1.1.1.27 | (LDHB and LDHA) or LDHB or LDHA or UEVLD or LDHC or LDHAL6A or LDHAL6B | 1429566
MAR03777 | AKG + isoleucine -> 2-oxo-3-methylvalerate + glutamate | cytosol | 2.6.1.42 | BCAT1 | - Closed in the default model.
MAR11476: Formation of 2-Hydroxy-3-Methyl-Valerate | 2-oxo-3-methylvalerate + H+ + NADH -> NAD+ + 2-Hydroxy-3-Methyl-Valerate | cytosol | 1.1.1.27 | (LDHB and LDHA) or LDHB or LDHA or UEVLD or LDHC or LDHAL6A or LDHAL6B | 1429566 Closed in the default model.
MAR04797 | 2-methyl-3-oxopropanoate + H2O + NAD+ -> 2 H+ + methylmalonate + NADH | cytosol | 1.2.1.3 | ALDH3A2 or ALDH2 or ALDH1B1 or ALDH9A1 or ALDH7A1 | 10947204, 10989432, 1527093, 16683190, 8120000, 8155713, 8634152, 9787093 Closed in the default model.
MAR06923 | AKG + leucine -> 4-methyl-2-oxopentanoate + glutamate | cytosol | 2.6.1.42, 2.6.1.6 | BCAT1 | - Closed in the default model.
MAR06924 | 4-methyl-2-oxopentanoate + O2 -> beta-hydroxy-beta-methylbutyrate + CO2 | cytosol | 1.13.11.- | ALOXE3 or ALOX12B or IDO2 | 11027593, 11027593, 11027593, 11027593
MAR03769 | 3-methylcrotonyl-CoA + ubiquinol -> isovaleryl-CoA + ubiquinone | mitochondria | 1.3.8.4 | IVD | 3597357, 9214289 Closed in the default model.
MAR03773 | 3-methylcrotonyl-CoA + ATP + HCO3- -> 3-methylglutaconyl-CoA + ADP + H+ + Pi | mitochondria | 6.4.1.4 | MCCC1 and MCCC2 | 11401427
MAR03775 | 3-methylglutaconyl-CoA + H2O <-> HMG-CoA | mitochondria | 4.2.1.18 | AUH | 3071703
MAR11495: Formation of 3-Methyl-Glutaconate | 3-methylglutaconyl-CoA + H2O -> CoA + H+ + 3-Methyl-Glutaconate | mitochondria | - | - | 7603789 Closed in the default model.
MAR03790 | 2-methyl-3-oxopropanoate + H2O + O2 -> H+ + H2O2 + methylmalonate | cytosol | 1.2.3.1 | AOX1 | 11569919, 16143537 Closed in the default model.
MAR09941: Glycine N-Acyltransferase, Phenylacetate | glycine + phenylacetyl-CoA -> CoA + H+ + Phenylacetylglycine_phacgly | cytosol | 2.3.1.13 | - | - Closed in the default model.
MAR11492: Formation of 3-Hydroxy-3-Methyl-Glutarate | H2O + HMG-CoA -> CoA + H+ + 3-Hydroxy-3-Methyl-Glutarate | cytosol | - | - | 11755680, 20470824
MAR11499: Formation of 3-Methyl-Glutarate | H+ + NADPH + 3-Methyl-Glutaconate -> NADP+ + 3-Methyl-Glutarate | cytosol | - | - | 20882351, 21050883 Closed in the default model.
MAR11525: Formation of 3-Hydroxy-Isovalerate | H2O + 3-Hydroxyisovaleryl Coenzyme A -> CoA + H+ + 3-Hydroxyisovaleric Acid | mitochondria | - | - | 4684367, 7116632 Closed in the default model.
MAR03206 | 2-methylacetoacetyl-CoA + CoA -> acetyl-CoA + propanoyl-CoA | mitochondria | 2.3.1.16 | HADHA and HADHB and ACAA2 | 10064897, 1121274, 15043762, 2575092, 6378901, 7958339
MAR10412: Acetylation of Isoleucine | acetyl-CoA + isoleucine -> CoA + H+ + Acetyl Isoleucine (Chemspider Id: 9964364) | mitochondria | - | - | 24816252 Closed in the default model.
MAR10416: Acetylation of Leucine | acetyl-CoA + leucine -> CoA + H+ + N-Acetylleucine | mitochondria | - | - | 24816252 Closed in the default model.
MAR03208 | ATP + HCO3- + propanoyl-CoA -> ADP + H+ + methylmalonyl-CoA + Pi | mitochondria | 6.4.1.3 | PCCB and PCCA | 2740237, 6765947
MAR03213 | methylmalonyl-CoA -> (R)-methylmalonyl-CoA | mitochondria | 5.1.99.1 | MCEE | 11481338, 2862845, 3071715, 13934211, 11481338
MAR03215 | (R)-methylmalonyl-CoA -> succinyl-CoA | mitochondria | 5.4.99.2 | MMUT | 2453061, 6124211, 9285782
MAR08787 | H+ + methylmalonyl-CoA -> CO2 + propanoyl-CoA | mitochondria | 4.1.1.9 | MLYCD | -
MAR03211 | propanoyl-CoA + ubiquinone -> acrylyl-CoA + ubiquinol | mitochondria | 1.3.8.7 | ACADM | 10502673, 3597357, 4062874 Closed in the default model.
MAR03796 | AMP + H+ + propanoyl-CoA -> CoA + propinol adenylate | mitochondria | 6.2.1.1, 6.2.1.17 | ACSS3 or ACSS2 or ACSS1 | 10843999, 1924964, 2009071, 2884217, 7341659 Closed in the default model.
MAR02146: (S)-Methylmalonyl Coenzyme A Hydrolase | H2O + methylmalonyl-CoA -> CoA + H+ + methylmalonate | mitochondria | 3.1.2.17 | - | 3071714, 6885824 Closed in the default model.
MAR03763 | CoA + H+ + methylmalonate -> (R)-methylmalonyl-CoA + H2O | mitochondria | 3.1.2.17, 1.2.1.18 | ALDH6A1 | 3071714, 6885824
MAR03744 | AKG + valine -> 3-methyl-2-oxobutyrate + glutamate | mitochondria | 2.6.1.42 | BCAT2 | 12234469, 12504794, 8938168, 9681479, 974100 Closed in the default model.
MAR03748 | 3-methyl-2-oxobutyrate + CoA + NAD+ -> CO2 + isobutyryl-CoA + NADH | mitochondria | 1.2.1.25 | BCKDHB and TMEM91 and BCKDHA | -
MAR06417 | CoA + S-(2-methylpropanoyl)-dihydrolipoamide <-> dihydrolipoamide + isobutyryl-CoA | mitochondria | 2.3.1.168 | DBT | 9665099, 2699399, 9665099, 2699399
MAR03751 | isobutyryl-CoA + ubiquinone -> methacrylyl-CoA + ubiquinol | mitochondria | 1.3.8.1, 1.3.99.12 | ACADS or ACADSB | 12855692, 6401712, 6874697, 3597357 Closed in the default model.
MAR03753 | H2O + methacrylyl-CoA -> 3-hydroxyisobutyryl-CoA | mitochondria | 4.2.1.17 | HADHA and EHHADH and ECHS1 | 10671535, 12467702
MAR03755 | 3-hydroxyisobutyryl-CoA + H2O -> 3-hydroxyisobutyrate + CoA + H+ | mitochondria | 3.1.2.4 | HIBCH | 11580916, 8188708
MAR03757 | 3-hydroxyisobutyrate + NAD+ -> 2-methyl-3-oxopropanoate + H+ + NADH | mitochondria | 1.1.1.31, 1.1.1.35 | HSD17B10 or HIBADH or HADH | 10329704, 10989433, 16466957, 16794601, 6773478, 8313870, 8687463
MAR03761 | 2-methyl-3-oxopropanoate + CoA + NAD+ -> (R)-methylmalonyl-CoA + H+ + NADH | mitochondria | 1.2.1.18 | ALDH6A1 | 10989432, 2768248
MAR03795 | 2-methyl-3-oxopropanoate + CoA + NAD+ -> CO2 + NADH + propanoyl-CoA | mitochondria | 1.2.1.27 | ALDH6A1 | 10989432, 1527093, 2768248, 8120000
MAR08088 | 2-methyl-3-oxopropanoate + glutamate <-> AKG + L-3-amino-isobutanoate | mitochondria | 2.6.1.22 | ABAT | -
MAR03778 | AKG + isoleucine -> 2-oxo-3-methylvalerate + glutamate | mitochondria | 2.6.1.42 | BCAT2 | 12234469, 12504794, 8938168, 9681479, 974100 Closed in the default model.
MAR06419 | 2-oxo-3-methylvalerate + H+ + lipoamide -> CO2 + S-(2-methylbutanoyl)-dihydrolipoamide | mitochondria | 1.2.4.4 | BCKDHB and TMEM91 and BCKDHA | 11839747, 12387880, 15576032
MAR06420 | CoA + S-(2-methylbutanoyl)-dihydrolipoamide -> 2-methylbutyryl-CoA + dihydrolipoamide | mitochondria | 2.3.1.168 | DBT | 1943690
MAR03783 | 2-methylbutyryl-CoA + ubiquinone -> tiglyl-CoA + ubiquinol | mitochondria | 1.3.8.1, 1.3.99.12 | ACADS or ACADSB | 6401712 Closed in the default model.
MAR03785 | H2O + tiglyl-CoA -> (S)-3-hydroxy-2-methylbutyryl-CoA | mitochondria | 4.2.1.17 | HADHA and EHHADH and ECHS1 | 10671535, 12467702
MAR03823 | (S)-3-hydroxy-2-methylbutyryl-CoA + NAD+ <-> 2-methylacetoacetyl-CoA + H+ + NADH | mitochondria | 1.1.1.178, 1.1.1.35 | HSD17B10 or HADH | 10329704, 7639524, 8687463
MAR11482: Formation of 2-Methyl-3-Hydroxy-Butyrate | (S)-3-hydroxy-2-methylbutyryl-CoA + H2O -> CoA + H+ + 2-Methyl-3-Hydroxy-Butyrate | mitochondria | - | - | 10755375, 1861461, 8487503 Closed in the default model.
MAR03780 | 2-oxo-3-methylvalerate + CoA + NAD+ -> 2-methylbutyryl-CoA + CO2 + NADH | mitochondria | 1.2.1.25 | BCKDHB and TMEM91 and BCKDHA | - Closed in the default model.
MAR03792 | 2-methyl-3-oxopropanoate + glutamate <-> AKG + D-3-amino-isobutanoate | mitochondria | 2.6.1.22, 2.6.1.40 | AGXT2 or ABAT | 5773299
MAR03765 | AKG + leucine -> 4-methyl-2-oxopentanoate + glutamate | mitochondria | 2.6.1.42, 2.6.1.6 | BCAT2 | 12234469, 12504794, 8938168, 9681479, 974100 Closed in the default model.
MAR06421 | 4-methyl-2-oxopentanoate + H+ + lipoamide -> CO2 + S-(3-methylbutanoyl)-dihydrolipoamide | mitochondria | 1.2.4.4 | BCKDHB and TMEM91 and BCKDHA | 11839747, 12387880, 15576032
MAR06422 | CoA + S-(3-methylbutanoyl)-dihydrolipoamide -> dihydrolipoamide + isovaleryl-CoA | mitochondria | 2.3.1.168 | DBT | 1943690
MAR03767 | 4-methyl-2-oxopentanoate + CoA + NAD+ -> CO2 + isovaleryl-CoA + NADH | mitochondria | 1.2.1.25 | BCKDHB and TMEM91 and BCKDHA | - Closed in the default model.
MAR03759 | 2-methyl-3-oxopropanoate + H2O + NAD+ -> 2 H+ + methylmalonate + NADH | mitochondria | 1.2.1.3, 1.2.3.1 | ALDH3A2 or ALDH2 or ALDH1B1 or AOX1 or ALDH9A1 or ALDH7A1 | 10947204, 10989432, 1527093, 16683190, 8120000, 8155713, 8634152, 9787093 Closed in the default model.
MAR06416 | 3-methyl-2-oxobutyrate + H+ + lipoamide -> CO2 + S-(2-methylpropanoyl)-dihydrolipoamide | mitochondria | 1.2.4.4 | BCKDHB and TMEM91 and BCKDHA | 11839747, 12387880, 15576032

Genes: HADHA, HADHB, ACAA2, PCCB, PCCA, ACADM, MCEE, MMUT, BCAT1, BCAT2, HSD17B10, HIBADH, HADH, ALDH6A1, ALDH3A2, ALDH2, ALDH1B1, ALDH9A1, ALDH7A1, DBT, BCKDHB, TMEM91, BCKDHA, ALOXE3, ALOX12B, IDO2, ABAT, MLYCD, ACADS, ACADSB, EHHADH, ECHS1, HIBCH, AOX1, IVD, MCCC1, MCCC2, AUH, AGXT2, ACSS3, ACSS2, ACSS1, LDHB, LDHA, UEVLD, LDHC, LDHAL6A, LDHAL6B